Riboflavin metabolism in an organism or community that the file does not name
Subsystem of 1496.16373.PATRIC.KEGGprot.bhi (csbl/cdifficile_diet_interactions), a genome-scale metabolic model of an organism or community that the file does not name. It holds 10 reactions and 15 genes.
The model file names no subsystems; reactions are grouped by the subsystem or pathway that their identifiers have in BiGG, VMH, KEGG or MetaCyc, so a group may be only a fragment of its pathway.
The model names genes by KEGG entries, such as fpd:CTM68_09610. These are probably homologs, not this organism's own genes.

- 5-Amino-6--5-phosphoribitylaminouracil + H2O → Phosphate + 4--1-D-Ribitylamino-5-aminouracil in the cytosol. 5-amino-6-(5-phosphoribitylamino)uracil phosphatase (EC 3.1.3.-, 3.1.3.104), encoded by fpd:CTM68_09610 or bso:BSNT_06749 or vhl:BME96_15615 or ebm:SG0102_09960 or bha:BH0497 or erm:EYR00_04730.
- 4--1-D-Ribitylamino-5-aminouracil + 3-4-dihydroxy-2-butanone4-phosphate → 6-7-Dimethyl-8--1-D-ribityllumazine + 2 H2O + Phosphate + H+ in the cytosol. 5-amino-6-(D-ribitylamino)uracil butanedionetransferase (EC 2.5.1.78), encoded by cdf:CD630_16970.
- H+ + 2 6-7-Dimethyl-8--1-D-ribityllumazine → Riboflavin + 4--1-D-Ribitylamino-5-aminouracil in the cytosol. 6,7-Dimethyl-8-(1-D-ribityl)lumazine:6,7-dimethyl-8-(1-D-ribityl) (EC 2.5.1.9), encoded by cdf:CD630_16990.
- ATP + Riboflavin ⇌ ADP + FMN in the cytosol. ATP:riboflavin 5'-phosphotransferase (EC 2.7.1.26), encoded by cdf:CD630_13150 or fpla:A4U99_08190 or sbr:SY1_23010 or fsa:C5Q98_01020.
- ATP + FMN → PPi + FAD in the cytosol. ATP:FMN adenylyltransferase (EC 2.7.7.2), encoded by cdf:CD630_13150 or fpla:A4U99_08190 or sbr:SY1_23010 or fsa:C5Q98_01020.
- H2O + FMN → Phosphate + H+ + Riboflavin in the cytosol. Fmn Hydrolase (EC 3.1.3.-, 3.1.3.102, 3.1.3.2), encoded by ebm:SG0102_09960 or erm:EYR00_04730.
- D-Ribulose5-phosphate → Formate + H+ + 3-4-dihydroxy-2-butanone4-phosphate in the cytosol. 3,4-Dihydroxy-2-butanone 4-phosphate synthase (EC 4.1.99.12), encoded by cdf:CD630_16980.
- 3 H2O + GTP → 2,5-Diamino-6-(5'-phosphoribosylamino)-4-pyrimidineone + PPi + Formate + 3 H+ in the cytosol. GTP 7,8-8,9-dihydrolase (diphosphate-forming) (EC 3.5.4.25), encoded by cdf:CD630_16980 or arn:CGK93_10245.
- H2O + H+ + 2,5-Diamino-6-(5'-phosphoribosylamino)-4-pyrimidineone → 5-Amino-6--5-phosphoribosylaminouracil + NH3 in the cytosol. 2,5-Diamino-6-hydroxy-4-(5-phosphoribosylamino)-pyrimidine 2-aminohydrolase (EC 3.5.4.26), encoded by cdf:CD630_17000.
- NADP + 5-Amino-6--5-phosphoribitylaminouracil ⇌ NADPH + H+ + 5-Amino-6--5-phosphoribosylaminouracil in the cytosol. 5-Amino-6-(5-Phosphoribitylamino)Uracil:Nadp+ 1'-Oxidoreductase (EC 1.1.1.193), encoded by cdf:CD630_17000.